One subsystem of eco_Lim_v2 (matthewmoore1/Limonene-Project), a genome-scale metabolic model of Escherichia coli str. K-12 substr. MG1655: 22 reactions and 33 genes.
The model file names no subsystems; reactions are grouped by the subsystem or pathway that their identifiers have in BiGG, VMH, KEGG or MetaCyc, so a group may be only a fragment of its pathway.

- D-Glycerate 2-phosphate <=> H2O + Phosphoenolpyruvate in the cytoplasm. enolase (EC 4.2.1.11), encoded by eno.
- ADP + H+ + Phosphoenolpyruvate => ATP + Pyruvate in the cytoplasm. pyruvate kinase (EC 2.7.1.40), encoded by pykA or pykF.
- CoA + NAD+ + Pyruvate => Acetyl-CoA + CO2 + NADH in the cytoplasm. pyruvate dehydrogenase (EC 1.2.1, 1.2.1.51, 1.2.4.1), encoded by aceE and aceF and lpd.
- ATP + H2O + Pyruvate => AMP + 2 H+ + Phosphoenolpyruvate + Phosphate in the cytoplasm. phosphoenolpyruvate synthase (EC 2.7.9.2), encoded by ppsA.
- D-Glucose 1-phosphate + H2O => D-Glucose + Phosphate in the periplasm. Glucose-1-phosphatase (EC 3.1.3.10), encoded by agp.
- D-Glycerate 2-phosphate <=> 3-Phospho-D-glycerate in the cytoplasm. phosphoglycerate mutase (EC 5.4.2.1, 5.4.2.11, 5.4.2.12), encoded by gpmM or ytjC or gpmA.
- 3-Phospho-D-glycerate + ATP <=> 3-Phospho-D-glyceroyl phosphate + ADP in the cytoplasm. phosphoglycerate kinase (EC 2.7.2.3), encoded by pgk.
- Glyceraldehyde 3-phosphate + NAD+ + Phosphate <=> 3-Phospho-D-glyceroyl phosphate + H+ + NADH in the cytoplasm. glyceraldehyde-3-phosphate dehydrogenase (EC 1.2.1.12, 1.2.1.59), encoded by gapA.
- D-Fructose 6-phosphate <=> Dihydroxyacetone + Glyceraldehyde 3-phosphate in the cytoplasm. fructose 6-phosphate aldolase (EC 4.1.2), encoded by fsaA or fsaB.
- D-Fructose 1,6-bisphosphate <=> Dihydroxyacetone phosphate + Glyceraldehyde 3-phosphate in the cytoplasm. fructose-bisphosphate aldolase (EC 4.1.2.13), encoded by fbaB or ydjI or fbaA.
- Dihydroxyacetone phosphate <=> Glyceraldehyde 3-phosphate in the cytoplasm. triose-phosphate isomerase (EC 5.3.1.1), encoded by tpiA.
- D-Fructose 1,6-bisphosphate + H2O => D-Fructose 6-phosphate + Phosphate in the cytoplasm. fructose-bisphosphatase (EC 3.1.3.11), encoded by glpX or fbp or yggF.
- ATP + D-Fructose 6-phosphate => ADP + D-Fructose 1,6-bisphosphate + H+ in the cytoplasm. phosphofructokinase (EC 2.7.1.11), encoded by pfkA or pfkB.
- D-Glucose 6-phosphate <=> D-Fructose 6-phosphate in the cytoplasm. glucose-6-phosphate isomerase (EC 5.3.1.9), encoded by pgi.
- D-Glucose 6-phosphate + H2O => D-Glucose + Phosphate in the cytoplasm. glucose-6-phosphate phosphatase (EC 3.1.3.58, 3.1.3.9), encoded by ybiV.
- ATP + D-Glucose => ADP + D-Glucose 6-phosphate + H+ in the cytoplasm. hexokinase (D-glucose:ATP) (EC 2.7.1.1, 2.7.1.2), encoded by glk.
- Glycogen => branching glycogen in the cytoplasm. 1,4-alpha-glucan branching enzyme (glycogen -> bglycogen) (EC 2.4.1.18), encoded by glgB.
- branching glycogen + Phosphate => D-Glucose 1-phosphate in the cytoplasm. glycogen phosphorylase (EC 2.4.1.1), encoded by malP or glgP.
- ATP + D-Glucose 1-phosphate + H+ => ADPglucose + Diphosphate in the cytoplasm. glucose-1-phosphate adenylyltransferase (EC 2.7.7.27), encoded by glgC.
- ADPglucose => ADP + Glycogen + H+ in the cytoplasm. glycogen synthase (ADPGlc) (EC 2.4.1.21), encoded by glgA.
- Glycogen + Phosphate => D-Glucose 1-phosphate in the cytoplasm. glycogen phosphorylase, encoded by glgP or malP.
- branching glycogen => Glycogen in the cytoplasm. glycogen debranching enzyme (bglycogen -> glycogen) (EC 2.4.1.18), encoded by glgX.

Subsystem: Glycolysis / Gluconeogenesis